bin15_SPAdes_re-assembly_contigs.fa_assembly.RAST.mdl (vicru93/Community-scale-metabolic-modelling-in-AD): Exchange and demand reactions
Organism: an organism or community that the file does not name
84 reactions.

Boundary reactions, extracellular space, both ways: Phosphate; n-Butanol; Zn2+; Gly-Gln; Cd2+; H+; GSH; Maltose; Melibiose; Sulfate; Uracil; Nitrate; NADP; Taurine; gly-asn-L; Spermidine; gly-asp-L; H2S; K+; Putrescine; PPi; Mg; Citrate; D-Lactate; L-Leucine; Fe-enterochlin; Pb; ala-L-glu-L; Gly-Tyr; Vitamin B12r; L-Valine; L-Isoleucine; Gly-Cys; O2; Acetaldehyde; L-Arabinose; Xylose; Ala-Leu; Pyruvate; H2O; Acetate; H2; Thiamin; H2S2O3; CO2; Mn2+; NH3; Riboflavin; Folate; Gly-Phe; Ca2+; Hg2+; Fe2+; gly-glu-L; L-Tryptophan; Enterobactin; Vitamin B12; Calomide; Ala-His; Cl-; Co2+; Methanol; Gly-Leu; Cbl; CoA; Na+; L-Proline; Gly-Met; Ala-Gln; Formate; chromate; Tetrathionate; Sulfite; S-Adenosyl-L-methionine; ala-L-Thr-L; ala-L-asp-L; Cu2+; Cys-Gly; gly-pro-L; BIOT; met-L-ala-L; fe3; L-alanylglycine.
Boundary reactions, cytosol, leaves the system: Biomass.